Pathway: Tryptophan metabolism - Azospirillum sp. TSA2s
KEGG pathway azp00380
Organism: Azospirillum sp. TSA2s (Prokaryotes > Bacteria > Alphaproteobacteria > Azospirillum)
Derived from the reference map by orthology, which does not show that the pathway is active here.
Only part of this genome's gene assignments is listed here.
Class: Metabolism > Amino acid metabolism

Reactions:
- L-Tryptophan => L-Formylkynurenine. L-Tryptophan + Oxygen <=> L-Formylkynurenine (R00678, EC 1.13.11.11). Catalysed by tryptophan 2,3-dioxygenase: kynA (E6C67_17320).
- 3-Hydroxy-L-kynurenine => 3-Hydroxyanthranilate. 3-Hydroxy-L-kynurenine + H2O <=> 3-Hydroxyanthranilate + L-Alanine (R02668, EC 3.7.1.3). Catalysed by kynureninase: kynU (E6C67_17325).
- 3-Hydroxyanthranilate => Cinnavalininate. 2 3-Hydroxyanthranilate + 4 Oxygen <=> Cinnavalininate + 2 Superoxide + 2 Hydrogen peroxide + 2 H+ (R02670, EC 1.11.1.21). Catalysed by catalase-peroxidase: katG (E6C67_10235).
- Indole-3-acetaldehyde => Indole-3-acetate. Indole-3-acetaldehyde + NAD+ + H2O <=> Indole-3-acetate + NADH + H+ (R02678, EC 1.2.1.3). Catalysed by aldehyde dehydrogenase (NAD+): E6C67_10095, E6C67_12115.
- (Indol-3-yl)acetamide => Indole-3-acetate. (Indol-3-yl)acetamide + H2O <=> Indole-3-acetate + Ammonia (R03096, EC 3.5.1.4). Catalysed by amidase: E6C67_18010.
- 3-Indoleacetonitrile => (Indol-3-yl)acetamide. (Indol-3-yl)acetamide <=> 3-Indoleacetonitrile + H2O (R04020, EC 4.2.1.84). Catalysed by nitrile hydratase subunit alpha: nthA (E6C67_10685); nitrile hydratase subunit beta: nthB (E6C67_10690).
- L-Formylkynurenine => Formylanthranilate. L-Formylkynurenine + H2O <=> Formylanthranilate + L-Alanine (R03936, EC 3.7.1.3). Catalysed by kynureninase: kynU.
- L-Kynurenine => Anthranilate. L-Kynurenine + H2O <=> Anthranilate + L-Alanine (R00987, EC 3.7.1.3). Catalysed by kynureninase: kynU.
- 2-Oxoadipate => Glutaryl-CoA. 2-Oxoadipate + CoA + NAD+ <=> Glutaryl-CoA + CO2 + NADH + H+ (R01933, EC 1.2.1.-). Catalysed by 2-oxoglutarate dehydrogenase E2 component (dihydrolipoamide succinyltransferase): odhB (E6C67_26070).
- 5-Hydroxyindoleacetaldehyde => 5-Hydroxyindoleacetate. 5-Hydroxyindoleacetaldehyde + NAD+ + H2O <=> 5-Hydroxyindoleacetate + H+ + NADH (R04903, EC 1.2.1.3). Catalysed by aldehyde dehydrogenase (NAD+): E6C67_10095, E6C67_12115.
